Organism: Mus musculus
Category: Metabolic
Propagated by homology from PW037434

Summary
A triglyceride (TG, triacylglycerol, TAG, or triacylglyceride) is an ester derived from glycerol and three fatty acids. Triglycerides are the main constituents of body fat in humans and other animals, as well as vegetable fat. They are also present in the blood to enable the bidirectional transference of adipose fat and blood glucose from the liver, and are a major component of human skin oils (Wikipedia). De novo biosynthesis of triglycerides is also known as the phosphatidic acid pathway, and it is mainly associated with the liver and adipose tissue. All membrane-localized enzymes are coloured dark green in the image. First, dihydroxyacetone phosphate (or glycerone phosphate) from glycolysis is used by the cytosolic enzyme glycerol-3-phosphate dehydrogenase [NAD(+)] to synthesize sn-glycerol 3-phosphate. Second, the mitochondrial outer membrane enzyme glycerol-3-phosphate acyltransferase esterifies an acyl-group to the sn-1 position of sn-glycerol 3-phosphate to form 1-acyl-sn-glycerol 3-phosphate (lysophosphatidic acid or LPA). The next three steps are localized to the endoplasmic reticulum membrane. The enzyme 1-acyl-sn-glycerol-3-phosphate acyltransferase converts LPA into phosphatidic acid (1,2-diacyl-sn-glycerol 3-phosphate) by esterifying an acyl-group to the sn-2 position of the glycerol backbone. Next, magnesium-dependent phosphatidate phosphatase catalyzes the conversion of phosphatidic acid into diacylglycerol. Last, the enzyme diacylglycerol O-acyltransferase synthesizes triacylglycerol from diacylglycerol and a fatty acyl-CoA.

Reactions
1. NADH + Dihydroxyacetone phosphate + Hydrogen Ion => NAD + Glycerol 3-phosphate; catalysed by Glycerol-3-phosphate dehydrogenase [NAD(+)], cytoplasmic (Gpd1)
2. Docosanoyl-CoA + Glycerol 3-phosphate => Coenzyme A + LPA(22:0/0:0); catalysed by Glycerol-3-phosphate acyltransferase 1, mitochondrial (Gpam)
3. Transport: LPA(22:0/0:0) [Mitochondrial Outer Membrane] => LPA(22:0/0:0) [Endoplasmic Reticulum Membrane]
4. Isotridecanoyl-CoA + LPA(22:0/0:0) => Coenzyme A + PA(22:0/i-13:0); catalysed by 1-acyl-sn-glycerol-3-phosphate acyltransferase beta (Agpat2)
5. Water + PA(22:0/i-13:0) => DG(22:0/i-13:0/0:0) + Phosphate; catalysed by Phosphatidate phosphatase LPIN1 (Lpin1)
6. DG(22:0/i-13:0/0:0) + Isononadecanoyl-CoA => Coenzyme A + TG(22:0/i-13:0/i-19:0); catalysed by Diacylglycerol O-acyltransferase 1 (Dgat1)

Linked pathways
Glycolysis via Dihydroxyacetone phosphate

Proteins
Diacylglycerol O-acyltransferase 1 (Dgat1, Q9Z2A7); Glycerol-3-phosphate acyltransferase 1, mitochondrial (Gpam, Q61586); Phosphatidate phosphatase LPIN1 (Lpin1, Q91ZP3); 1-acyl-sn-glycerol-3-phosphate acyltransferase beta (Agpat2, Q8K3K7); Glycerol-3-phosphate dehydrogenase [NAD(+)], cytoplasmic (Gpd1, P13707)

Metabolites
Coenzyme A; DG(22:0/i-13:0/0:0); Dihydroxyacetone phosphate; Docosanoyl-CoA; Glycerol 3-phosphate; Hydrogen Ion; Isononadecanoyl-CoA; Isotridecanoyl-CoA; LPA(22:0/0:0); NAD; NADH; PA(22:0/i-13:0); Phosphate; TG(22:0/i-13:0/i-19:0); Water

References
PMID 8944226

Pathway: De Novo Triacylglycerol Biosynthesis TG(22:0/i-13:0/i-19:0) (SMP0102694, PW103734)